Butanoate metabolism in Buchnera aphidicola subsp. Cinara cedri (strain Cc)
Subsystem of Path2Models BMID000000141025, a genome-scale metabolic model of Buchnera aphidicola subsp. Cinara cedri (strain Cc). It holds 3 reactions and 7 genes.
The model assigns no subsystems; reactions are grouped by the KEGG pathway of their KEGG reaction, so a group may be only a fragment of its pathway. Arrows are two-way because the pipeline did not curate directions.

1. pyruvate:pyruvate acetaldehydetransferase (decarboxylating), EC 2.2.1.6, 4.1.3.18
   H(+) + 2 pyruvate <-> CO(2) + 2-acetyllactate  (intracellular)
   Genes: BCc_138 or BCc_139 or MetaCyc_BU226_MONOMER or MetaCyc_BU225_MONOMER

2. pyruvate:ferredoxin 2-oxidoreductase (CoA-acetylating), EC 1.2.7.-, 1.2.7.1
   H(+) + CO(2) + reduced ferredoxin + acetyl-CoA(4-) <-> CoA + oxidized ferredoxin + pyruvate  (intracellular)
   Genes: BCc_131 or BCc_132 or BCc_133

3. Acetyl-CoA:formate C-acetyltransferase, EC 1.97.1.4, 2.3.1.54
   CoA + pyruvate <-> acetyl-CoA(4-) + formate  (intracellular)
   Genes: BCc_131 or BCc_132 or BCc_133

Genes: BCc_138, BCc_139, MetaCyc_BU226_MONOMER, MetaCyc_BU225_MONOMER, BCc_131, BCc_132, BCc_133